A KEGG organism pathway
Organism: Paremcibacter congregatus (Prokaryotes > Bacteria > Alphaproteobacteria > Paremcibacter)
Genes are placed on KEGG's reference pathway by orthology. The organism may not use every step.

[Reaction sequence 1]
(1) Sulfate => Adenylyl sulfate. ATP + Sulfate <=> Diphosphate + Adenylyl sulfate (R00529, EC 2.7.7.4). Catalysed by bifunctional enzyme CysN/CysC: cysC (FIV45_00455); sulfate adenylyltransferase subunit 2: FIV45_00460.
(2) Adenylyl sulfate => 3'-Phosphoadenylyl sulfate. ATP + Adenylyl sulfate <=> ADP + 3'-Phosphoadenylyl sulfate (R00509, EC 2.7.1.25). Catalysed by bifunctional enzyme CysN/CysC: cysC.
(3) 3'-Phosphoadenylyl sulfate => Sulfite. Thioredoxin + 3'-Phosphoadenylyl sulfate <=> Thioredoxin disulfide + Sulfite + Adenosine 3',5'-bisphosphate (R02021, EC 1.8.4.8). Catalysed by phosphoadenosine phosphosulfate reductase: FIV45_07885.
(4) Sulfite => Hydrogen sulfide. Hydrogen sulfide + 3 NADP+ + 3 H2O <=> Sulfite + 3 NADPH + 3 H+ (R00858, EC 1.8.1.2). Catalysed by sulfite reductase (NADPH) hemoprotein beta-component: FIV45_07705.

[Further reactions]
- Hydrogen sulfide => L-Cysteine. O-Acetyl-L-serine + Hydrogen sulfide <=> L-Cysteine + Acetate (R00897, EC 2.5.1.47). Catalysed by cysteine synthase: FIV45_13125, cysK (FIV45_18310).

This pathway is Sulfur cycle - Paremcibacter congregatus.
KEGG pathway ecog01320
Class: Pathway map

[Modules complete in this genome]
- Cysteine biosynthesis, serine => cysteine (M00021)
